Pathway: Streptomycin biosynthesis - Treponema pallidum subsp. pallidum Sea 81-4
KEGG pathway tpas00521
Organism: Treponema pallidum subsp. pallidum Sea 81-4 (Prokaryotes > Bacteria > Spirochaetota > Treponema)
Derived from the reference map by orthology, which does not show that the pathway is active here.
Only part of this genome's gene assignments is listed here.
Class: Metabolism > Biosynthesis of other secondary metabolites

Streptomycin is an aminocyclitol-aminoglycoside antibiotic produced by Streptomyces griseus. Streptomycin consists of aminocyclitol (streptidine), 6-deoxyhexose (streptose), and N-methyl-L-glucosamine moieties, which are formed by independent biosynthetic pathways. All of the moieties are derived from D-glucose. The streptidine moiety is synthesized via myo-inositol, which is then oxidized at C-1 and transaminated to give scyllo-inosamine. After phosphorylation, the compound is transamidinated by arginine. The same procedure is repeated at the C-3 position. The streptose moiety is made from D-glucose via a dTDP-glucose pathway. The exact biosynthetic route for the N-methyl-L-glucosamine moiety is unknown, though the biosynthetic gene cluster have been proposed.

## Reactions
- D-Glucose 1-phosphate <=> D-Glucose 6-phosphate (R08639, EC 5.4.2.2). Catalysed by phosphoglucomutase: TPSea814_000642.
- D-Glucose => D-Glucose 6-phosphate. ATP + D-Glucose <=> ADP + D-Glucose 6-phosphate (R00299, EC 2.7.1.1). Catalysed by hexokinase: TPSea814_000505.
